One subsystem of KBase model GCF_000612685.1, a genome-scale metabolic model of Castellaniella defragrans 65Phen: 12 reactions and 8 genes.
The model file names no subsystems; reactions are grouped by the subsystem or pathway that their identifiers have in BiGG, VMH, KEGG or MetaCyc, so a group may be only a fragment of its pathway.

- NADPH + H+ + 1-Hydroxy-2-methyl-2-butenyl 4-diphosphate -> H2O + NADP + DMAPP in the cytosol. dimethyallyl diphosphate:NADP+ oxidoreductase (EC 1.17.1.2), encoded by BN940_RS05590.
- Isopentenyldiphosphate + DMAPP -> PPi + H+ + Geranyldiphosphate in the cytosol. Dimethylallyl-diphosphate:isopentenyl-diphosphate (EC 2.5.1.1), encoded by BN940_RS03500 and BN940_RS12180.
- Isopentenyldiphosphate + Geranyldiphosphate -> PPi + H+ + Farnesyldiphosphate in the cytosol. Geranyl-diphosphate:isopentenyl-diphosphate geranyltrans-transferase (EC 2.5.1.10), encoded by BN940_RS03500 and BN940_RS12180.
- Isopentenyldiphosphate + Farnesyldiphosphate -> PPi + H+ + Geranylgeranyl diphosphate in the cytosol. trans,trans-Farnesyl-diphosphate:isopentenyl-diphosphate farnesyltranstransferase (EC 2.5.1.29), encoded by BN940_RS03500.
- 8 Isopentenyldiphosphate + Farnesyldiphosphate <-> 8 PPi + 8 H+ + Bactoprenyl diphosphate in the cytosol. Undecaprenyl diphosphate synthase (EC 2.5.1.31), encoded by BN940_RS09530.
- NADP + 2-C-methyl-D-erythritol4-phosphate <-> NADPH + H+ + 1-deoxy-D-xylulose5-phosphate in the cytosol. 1-Deoxy-D-xylulose-5-phosphate isomeroreductase (EC 1.1.1.267), encoded by BN940_RS09540.
- NADH + H+ + 1-Hydroxy-2-methyl-2-butenyl 4-diphosphate -> H2O + NAD + DMAPP in the cytosol. 1-hydroxy-2-methyl-2-(E)-butenyl 4-diphosphate reductase (dmpp) (EC 1.17.1.2), encoded by BN940_RS05590.
- NADH + H+ + 1-Hydroxy-2-methyl-2-butenyl 4-diphosphate -> H2O + NAD + Isopentenyldiphosphate in the cytosol. isopentenyl-diphosphate:NAD+ oxidoreductase (EC 1.17.1.2), encoded by BN940_RS05590.
- CTP + 2-C-methyl-D-erythritol4-phosphate <-> PPi + 4--cytidine5-diphospho-2-C-methyl-D-erythritol in the cytosol. CTP: 2-C-Methyl-D-erythritol 4-phosphate cytidylyltransferase (EC 2.7.7.60), encoded by BN940_RS04955.
- ATP + 4--cytidine5-diphospho-2-C-methyl-D-erythritol <-> ADP + H+ + 2-phospho-4--cytidine5-diphospho-2-C-methyl-D-erythritol in the cytosol. ATP:4-(Cytidine 5'-diphospho)-2-C-methyl-D-erythritol 2-phosphotransferase (EC 2.7.1.148), encoded by BN940_RS15790.
- 2-phospho-4--cytidine5-diphospho-2-C-methyl-D-erythritol <-> CMP + 2-C-methyl-D-erythritol2-4-cyclodiphosphate in the cytosol. 2-Phospho-4-(cytidine 5'-diphospho)-2-C-methyl-D-erythritol CMP-lyase (cyclizing) (EC 4.6.1.12), encoded by BN940_RS04960.
- NADPH + H+ + 1-Hydroxy-2-methyl-2-butenyl 4-diphosphate -> H2O + NADP + Isopentenyldiphosphate in the cytosol. isopentenyl-diphosphate:NAD(P)+ oxidoreductase (EC 1.17.1.2), encoded by BN940_RS05590.

Subsystem: Terpenoid backbone biosynthesis